# Biosynthesis of amino acids - Faecalibacter bovis
KEGG pathway fbo01230
Organism: Faecalibacter bovis (Prokaryotes > Bacteria > Bacteroidota > Faecalibacter)
Genes are placed on KEGG's reference pathway by orthology. The organism may not use every step.
Class: Pathway map

This map presents a modular architecture of the biosynthesis pathways of twenty amino acids, which may be viewed as consisting of the core part and its extensions. The core part is the KEGG module for conversion of three-carbon compounds from glyceraldehyde-3P to pyruvate, together with the pathways around serine and glycine. This KEGG module is the most conserved one in the KEGG MODULE database and is found in almost all the completely sequenced genomes. The extensions are the pathways containing the reaction modules RM001, RM033, RM032, and RM002 for biosynthesis of branched-chain amino acids (left) and basic amino acids (bottom), and the pathways for biosynthesis of histidine and aromatic amino acids (top right). It is interesting to note that the so-called essential amino acids that cannot be synthesized in human and other organisms generally appear in these extensions. Furthermore, the bottom extension of basic amino acids appears to be most divergent containing multiple pathways for lysine biosynthesis and multiple gene sets for arginine biosynthesis.

Lysine biosynthesis, DAP aminotransferase pathway, aspartate => lysine (module M00527, complete in this genome)
1) L-Aspartate => 4-Phospho-L-aspartate. ATP + L-Aspartate <=> ADP + 4-Phospho-L-aspartate (R00480, EC 2.7.2.4). Catalysed by aspartate kinase: J9309_04290.
2) 4-Phospho-L-aspartate => L-Aspartate 4-semialdehyde. L-Aspartate 4-semialdehyde + Orthophosphate + NADP+ <=> 4-Phospho-L-aspartate + NADPH + H+ (R02291, EC 1.2.1.11). Catalysed by aspartate-semialdehyde dehydrogenase: J9309_04860.
3) L-Aspartate 4-semialdehyde => (2S,4S)-4-Hydroxy-2,3,4,5-tetrahydrodipicolinate. L-Aspartate 4-semialdehyde + Pyruvate <=> (2S,4S)-4-Hydroxy-2,3,4,5-tetrahydrodipicolinate + H2O (R10147, EC 4.3.3.7). Catalysed by 4-hydroxy-tetrahydrodipicolinate synthase: J9309_11920.
4) (2S,4S)-4-Hydroxy-2,3,4,5-tetrahydrodipicolinate => 2,3,4,5-Tetrahydrodipicolinate. 2,3,4,5-Tetrahydrodipicolinate + NAD+ + H2O <=> (2S,4S)-4-Hydroxy-2,3,4,5-tetrahydrodipicolinate + NADH + H+ (R04198, EC 1.17.1.8). Catalysed by 4-hydroxy-tetrahydrodipicolinate reductase: dapB (J9309_12150). Alternatively: 2,3,4,5-Tetrahydrodipicolinate + NADP+ + H2O <=> (2S,4S)-4-Hydroxy-2,3,4,5-tetrahydrodipicolinate + NADPH + H+ (R04199, EC 1.17.1.8). Catalysed by 4-hydroxy-tetrahydrodipicolinate reductase: dapB.
5) 2,3,4,5-Tetrahydrodipicolinate => LL-2,6-Diaminoheptanedioate. LL-2,6-Diaminoheptanedioate + 2-Oxoglutarate <=> 2,3,4,5-Tetrahydrodipicolinate + L-Glutamate + H2O (R07613, EC 2.6.1.83). Catalysed by LL-diaminopimelate aminotransferase: J9309_05925.
6) LL-2,6-Diaminoheptanedioate <=> meso-2,6-Diaminoheptanedioate (R02735, EC 5.1.1.7). Catalysed by diaminopimelate epimerase: J9309_06860.
7) meso-2,6-Diaminoheptanedioate => L-Lysine. meso-2,6-Diaminoheptanedioate <=> L-Lysine + CO2 (R00451, EC 4.1.1.20). Catalysed by diaminopimelate decarboxylase: lysA (J9309_08340).

Histidine biosynthesis, PRPP => histidine (module M00026, complete in this genome)
1) 5-Phospho-alpha-D-ribose 1-diphosphate => 1-(5-Phospho-D-ribosyl)-ATP. 1-(5-Phospho-D-ribosyl)-ATP + Diphosphate <=> ATP + 5-Phospho-alpha-D-ribose 1-diphosphate (R01071, EC 2.4.2.17). Catalysed by ATP phosphoribosyltransferase: J9309_03575.
2) 1-(5-Phospho-D-ribosyl)-ATP => Phosphoribosyl-AMP. 1-(5-Phospho-D-ribosyl)-ATP + H2O <=> Phosphoribosyl-AMP + Diphosphate (R04035, EC 3.6.1.31). Catalysed by phosphoribosyl-AMP cyclohydrolase / phosphoribosyl-ATP pyrophosphohydrolase: J9309_03615, hisE (J9309_07990).
3) Phosphoribosyl-AMP => 5-(5-Phospho-D-ribosylaminoformimino)-1-(5-phosphoribosyl)-imidazole-4-carboxamide. Phosphoribosyl-AMP + H2O <=> 5-(5-Phospho-D-ribosylaminoformimino)-1-(5-phosphoribosyl)-imidazole-4-carboxamide (R04037, EC 3.5.4.19). Catalysed by phosphoribosyl-AMP cyclohydrolase / phosphoribosyl-ATP pyrophosphohydrolase: J9309_03615, hisE.
4) 5-(5-Phospho-D-ribosylaminoformimino)-1-(5-phosphoribosyl)-imidazole-4-carboxamide <=> N-(5'-Phospho-D-1'-ribulosylformimino)-5-amino-1-(5''-phospho-D-ribosyl)-4-imidazolecarboxamide (R04640, EC 5.3.1.16). Catalysed by phosphoribosylformimino-5-aminoimidazole carboxamide ribotide isomerase: hisA (J9309_03600).
5) N-(5'-Phospho-D-1'-ribulosylformimino)-5-amino-1-(5''-phospho-D-ribosyl)-4-imidazolecarboxamide => D-erythro-1-(Imidazol-4-yl)glycerol 3-phosphate. N-(5'-Phospho-D-1'-ribulosylformimino)-5-amino-1-(5''-phospho-D-ribosyl)-4-imidazolecarboxamide + L-Glutamine <=> D-erythro-1-(Imidazol-4-yl)glycerol 3-phosphate + 1-(5'-Phosphoribosyl)-5-amino-4-imidazolecarboxamide + L-Glutamate (R04558, EC 4.3.2.10). Catalysed by imidazole glycerol-phosphate synthase subunit HisF: hisF (J9309_03610); imidazole glycerol-phosphate synthase subunit HisH: hisH (J9309_03595).
6) D-erythro-1-(Imidazol-4-yl)glycerol 3-phosphate => 3-(Imidazol-4-yl)-2-oxopropyl phosphate. D-erythro-1-(Imidazol-4-yl)glycerol 3-phosphate <=> 3-(Imidazol-4-yl)-2-oxopropyl phosphate + H2O (R03457, EC 4.2.1.19). Catalysed by imidazoleglycerol-phosphate dehydratase / histidinol-phosphatase: hisB (J9309_03590).
7) 3-(Imidazol-4-yl)-2-oxopropyl phosphate => L-Histidinol phosphate. L-Histidinol phosphate + 2-Oxoglutarate <=> 3-(Imidazol-4-yl)-2-oxopropyl phosphate + L-Glutamate (R03243, EC 2.6.1.9). Catalysed by histidinol-phosphate aminotransferase: hisC (J9309_03585).
8) L-Histidinol phosphate => L-Histidinol. L-Histidinol phosphate + H2O <=> L-Histidinol + Orthophosphate (R03013, EC 3.1.3.15). Catalysed by imidazoleglycerol-phosphate dehydratase / histidinol-phosphatase: hisB.
9) L-Histidinol => L-Histidinal. L-Histidinol + NAD+ <=> L-Histidinal + NADH + H+ (R03012, EC 1.1.1.23). Catalysed by histidinol dehydrogenase: hisD (J9309_03580).
10) L-Histidinal => L-Histidine. L-Histidinal + H2O + NAD+ <=> L-Histidine + NADH + H+ (R01163, EC 1.1.1.23). Catalysed by histidinol dehydrogenase: hisD.

Tryptophan biosynthesis, chorismate => tryptophan (module M00023, complete in this genome)
1) Chorismate => Anthranilate. Chorismate + Ammonia <=> Anthranilate + Pyruvate + H2O (R00985, EC 4.1.3.27). Catalysed by anthranilate synthase component I: J9309_03910; anthranilate synthase component II: J9309_03915. Alternatively: Chorismate + L-Glutamine <=> Anthranilate + Pyruvate + L-Glutamate (R00986, EC 4.1.3.27). Catalysed by anthranilate synthase component I: J9309_03910; anthranilate synthase component II: J9309_03915.
2) Anthranilate => N-(5-Phospho-D-ribosyl)anthranilate. N-(5-Phospho-D-ribosyl)anthranilate + Diphosphate <=> Anthranilate + 5-Phospho-alpha-D-ribose 1-diphosphate (R01073, EC 2.4.2.18). Catalysed by anthranilate phosphoribosyltransferase: trpD (J9309_03920).
3) N-(5-Phospho-D-ribosyl)anthranilate <=> 1-(2-Carboxyphenylamino)-1-deoxy-D-ribulose 5-phosphate (R03509, EC 5.3.1.24). Catalysed by phosphoribosylanthranilate isomerase: J9309_03930.
4) 1-(2-Carboxyphenylamino)-1-deoxy-D-ribulose 5-phosphate => Indoleglycerol phosphate. 1-(2-Carboxyphenylamino)-1-deoxy-D-ribulose 5-phosphate <=> Indoleglycerol phosphate + CO2 + H2O (R03508, EC 4.1.1.48). Catalysed by indole-3-glycerol phosphate synthase: trpC (J9309_03925).
5) Indoleglycerol phosphate => L-Tryptophan. L-Serine + Indoleglycerol phosphate <=> L-Tryptophan + D-Glyceraldehyde 3-phosphate + H2O (R02722, EC 4.2.1.20). Catalysed by tryptophan synthase alpha chain: J9309_03820; tryptophan synthase beta chain: trpB (J9309_03935).

Glycolysis, core module involving three-carbon compounds (module M00002, complete in this genome)
1) Glycerone phosphate <=> D-Glyceraldehyde 3-phosphate. D-Glyceraldehyde 3-phosphate <=> Glycerone phosphate (R01015, EC 5.3.1.1). Catalysed by triosephosphate isomerase (TIM): J9309_07880.
2) D-Glyceraldehyde 3-phosphate <=> 3-Phospho-D-glyceroyl phosphate. D-Glyceraldehyde 3-phosphate + Orthophosphate + NAD+ <=> 3-Phospho-D-glyceroyl phosphate + NADH + H+ (R01061, EC 1.2.1.12). Catalysed by glyceraldehyde 3-phosphate dehydrogenase (phosphorylating): J9309_08255, gap (J9309_13520).
3) 3-Phospho-D-glyceroyl phosphate <=> 3-Phospho-D-glycerate. ATP + 3-Phospho-D-glycerate <=> ADP + 3-Phospho-D-glyceroyl phosphate (R01512, EC 2.7.2.3). Catalysed by phosphoglycerate kinase: J9309_04940.
4) 3-Phospho-D-glycerate <=> 2-Phospho-D-glycerate. 2-Phospho-D-glycerate <=> 3-Phospho-D-glycerate (R01518, EC 5.4.2.12). Catalysed by 2,3-bisphosphoglycerate-independent phosphoglycerate mutase: J9309_02965.
5) 2-Phospho-D-glycerate <=> Phosphoenolpyruvate. 2-Phospho-D-glycerate <=> Phosphoenolpyruvate + H2O (R00658, EC 4.2.1.11). Catalysed by enolase 1/2/3: eno (J9309_07960).
6) Phosphoenolpyruvate => Pyruvate. ATP + Pyruvate <=> ADP + Phosphoenolpyruvate (R00200, EC 2.7.1.40). Catalysed by pyruvate kinase: pyk (J9309_05205).

Pentose phosphate pathway, non-oxidative phase, fructose-6P => ribose-5P (module M00007, complete in this genome)
1) D-Fructose 6-phosphate + D-Glyceraldehyde 3-phosphate <=> D-Erythrose 4-phosphate + D-Xylulose 5-phosphate (R01067, EC 2.2.1.1). Catalysed by transketolase: J9309_02095, J9309_02105.
2) D-Erythrose 4-phosphate + D-Fructose 6-phosphate <=> Sedoheptulose 7-phosphate + D-Glyceraldehyde 3-phosphate. Sedoheptulose 7-phosphate + D-Glyceraldehyde 3-phosphate <=> D-Erythrose 4-phosphate + D-Fructose 6-phosphate (R08575, EC 2.2.1.2). Catalysed by transaldolase: fsa (J9309_11155).
3) Sedoheptulose 7-phosphate + D-Glyceraldehyde 3-phosphate <=> D-Ribose 5-phosphate + D-Xylulose 5-phosphate (R01641, EC 2.2.1.1). Catalysed by transketolase: J9309_02095, J9309_02105.
4) D-Xylulose 5-phosphate <=> D-Ribulose 5-phosphate. D-Ribulose 5-phosphate <=> D-Xylulose 5-phosphate (R01529, EC 5.1.3.1). Catalysed by ribulose-phosphate 3-epimerase: J9309_03165.
5) D-Ribulose 5-phosphate <=> D-Ribose 5-phosphate. D-Ribose 5-phosphate <=> D-Ribulose 5-phosphate (R01056, EC 5.3.1.6). Catalysed by ribose 5-phosphate isomerase B: rpiB (J9309_04945).

Citrate cycle, first carbon oxidation, oxaloacetate => 2-oxoglutarate (module M00010, complete in this genome)
1) Oxaloacetate + Acetyl-CoA => Citrate. Citrate + CoA <=> Acetyl-CoA + H2O + Oxaloacetate (R00351, EC 2.3.3.1). Catalysed by citrate synthase: J9309_07965.
2) Citrate => Isocitrate. Citrate <=> cis-Aconitate + H2O (R01325, EC 4.2.1.3). Catalysed by aconitate hydratase 2 / 2-methylisocitrate dehydratase: J9309_04270; aconitate hydratase A / 2-methylisocitrate dehydratase: J9309_04265. Then: Isocitrate <=> cis-Aconitate + H2O (R01900, EC 4.2.1.3). Catalysed by aconitate hydratase 2 / 2-methylisocitrate dehydratase: J9309_04270; aconitate hydratase A / 2-methylisocitrate dehydratase: J9309_04265. Alternatively: Citrate <=> Isocitrate (R01324, EC 4.2.1.3). Catalysed by aconitate hydratase 2 / 2-methylisocitrate dehydratase: J9309_04270; aconitate hydratase A / 2-methylisocitrate dehydratase: J9309_04265.
3) Isocitrate => 2-Oxoglutarate. Isocitrate + NADP+ <=> Oxalosuccinate + NADPH + H+ (R01899, EC 1.1.1.42). Catalysed by isocitrate dehydrogenase: J9309_03875. Then: Oxalosuccinate <=> 2-Oxoglutarate + CO2 (R00268, EC 1.1.1.42). Catalysed by isocitrate dehydrogenase: J9309_03875. Alternatively: Isocitrate + NADP+ <=> 2-Oxoglutarate + CO2 + NADPH + H+ (R00267, EC 1.1.1.42). Catalysed by isocitrate dehydrogenase: J9309_03875.

Cysteine biosynthesis, serine => cysteine (module M00021, complete in this genome)
1) L-Serine => O-Acetyl-L-serine. L-Serine + Acetyl-CoA <=> O-Acetyl-L-serine + CoA (R00586, EC 2.3.1.30). Catalysed by serine O-acetyltransferase: J9309_05850, J9309_07110.
2) O-Acetyl-L-serine + Hydrogen sulfide => L-Cysteine. O-Acetyl-L-serine + Hydrogen sulfide <=> L-Cysteine + Acetate (R00897, EC 2.5.1.47). Catalysed by cysteine synthase: cysK (J9309_05845).

Lysine biosynthesis, succinyl-DAP pathway, aspartate => lysine (module M00016, partly present)
1) L-Aspartate => 4-Phospho-L-aspartate. Reaction R00480 (J9309_04290), as in step 1 of module M00527.
2) 4-Phospho-L-aspartate => L-Aspartate 4-semialdehyde. Reaction R02291 (J9309_04860), as in step 2 of module M00527.
3) L-Aspartate 4-semialdehyde => (2S,4S)-4-Hydroxy-2,3,4,5-tetrahydrodipicolinate. Reaction R10147 (J9309_11920), as in step 3 of module M00527.
4) (2S,4S)-4-Hydroxy-2,3,4,5-tetrahydrodipicolinate => 2,3,4,5-Tetrahydrodipicolinate. Reaction R04198 (dapB), as in step 4 of module M00527. Alternatively: Reaction R04199 (dapB), as in step 4 of module M00527.
5) 2,3,4,5-Tetrahydrodipicolinate => N-Succinyl-2-L-amino-6-oxoheptanedioate. Succinyl-CoA + 2,3,4,5-Tetrahydrodipicolinate + H2O <=> CoA + N-Succinyl-2-L-amino-6-oxoheptanedioate (R04365, EC 2.3.1.117). Catalysed by 2,3,4,5-tetrahydropyridine-2,6-dicarboxylate N-succinyltransferase: J9309_10470.
6) N-Succinyl-2-L-amino-6-oxoheptanedioate => N-Succinyl-LL-2,6-diaminoheptanedioate. N-Succinyl-LL-2,6-diaminoheptanedioate + 2-Oxoglutarate <=> N-Succinyl-2-L-amino-6-oxoheptanedioate + L-Glutamate (R04475, EC 2.6.1.17). Catalysed by acetylornithine/N-succinyldiaminopimelate aminotransferase: J9309_07605, J9309_12505.
7) N-Succinyl-LL-2,6-diaminoheptanedioate => LL-2,6-Diaminoheptanedioate. Reaction R02734. No gene is listed for this step.
8) LL-2,6-Diaminoheptanedioate => meso-2,6-Diaminoheptanedioate. Reaction R02735 (J9309_06860), as in step 6 of module M00527.
9) meso-2,6-Diaminoheptanedioate => L-Lysine. Reaction R00451 (lysA), as in step 7 of module M00527.

Methionine biosynthesis, aspartate => homoserine => methionine (module M00017, partly present)
1) L-Aspartate => 4-Phospho-L-aspartate. Reaction R00480 (J9309_04290), as in step 1 of module M00527.
2) 4-Phospho-L-aspartate => L-Aspartate 4-semialdehyde. Reaction R02291 (J9309_04860), as in step 2 of module M00527.
3) L-Aspartate 4-semialdehyde => L-Homoserine. L-Homoserine + NAD+ <=> L-Aspartate 4-semialdehyde + NADH + H+ (R01773, EC 1.1.1.3). Catalysed by homoserine dehydrogenase: J9309_11505. Alternatively: L-Homoserine + NADP+ <=> L-Aspartate 4-semialdehyde + NADPH + H+ (R01775, EC 1.1.1.3). Catalysed by homoserine dehydrogenase: J9309_11505.
4) L-Homoserine => O-Succinyl-L-homoserine. Succinyl-CoA + L-Homoserine <=> CoA + O-Succinyl-L-homoserine (R01777, EC 2.3.1.46). Catalysed by homoserine O-acetyltransferase/O-succinyltransferase: metX (J9309_03110).
5) O-Succinyl-L-homoserine => L-Cystathionine. Reaction R03260. No gene is listed for this step.
6) From the product of step 3: L-Homoserine => O-Phospho-L-homoserine. Reaction R01771. No gene is listed for this step.
7) O-Phospho-L-homoserine => L-Cystathionine. Reaction R13363. No gene is listed for this step.
8) L-Cystathionine => L-Homocysteine. L-Cystathionine + H2O <=> L-Homocysteine + Ammonia + Pyruvate (R01286, EC 4.4.1.13). Catalysed by cysteine-S-conjugate beta-lyase: J9309_04095.
9) L-Homocysteine => L-Methionine. 5-Methyltetrahydrofolate + L-Homocysteine <=> Tetrahydrofolate + L-Methionine (R00946, EC 2.1.1.13). Catalysed by 5-methyltetrahydrofolate--homocysteine methyltransferase: metH (J9309_11495), J9309_11500.

Arginine biosynthesis, glutamate => acetylcitrulline => arginine (module M00845, partly present)
1) L-Glutamate => N-Acetyl-L-glutamate. Reaction R00259. No gene is listed for this step.
2) N-Acetyl-L-glutamate => N-Acetyl-L-glutamate 5-phosphate. ATP + N-Acetyl-L-glutamate <=> ADP + N-Acetyl-L-glutamate 5-phosphate (R02649, EC 2.7.2.8). Catalysed by acetylglutamate kinase: argB (J9309_07630).
3) N-Acetyl-L-glutamate 5-phosphate => N-Acetyl-L-glutamate 5-semialdehyde. N-Acetyl-L-glutamate 5-semialdehyde + Orthophosphate + NADP+ <=> N-Acetyl-L-glutamate 5-phosphate + NADPH + H+ (R03443, EC 1.2.1.38). Catalysed by N-acetyl-gamma-glutamyl-phosphate reductase: J9309_07610.
4) N-Acetyl-L-glutamate 5-semialdehyde => N-Acetylornithine. N-Acetylornithine + 2-Oxoglutarate <=> N-Acetyl-L-glutamate 5-semialdehyde + L-Glutamate (R02283, EC 2.6.1.11). Catalysed by acetylornithine/N-succinyldiaminopimelate aminotransferase: J9309_07605, J9309_12505.
5) N-Acetylornithine + Carbamoyl phosphate => N-Acetyl-L-citrulline. Reaction R07245. No gene is listed for this step.
6) N-Acetyl-L-citrulline => L-Citrulline. N-Acetyl-L-citrulline + H2O <=> Acetate + L-Citrulline (R09107, EC 3.5.1.16). Catalysed by acetylornithine deacetylase: J9309_07635.
7) L-Citrulline + L-Aspartate => N-(L-Arginino)succinate. ATP + L-Citrulline + L-Aspartate <=> AMP + Diphosphate + N-(L-Arginino)succinate (R01954, EC 6.3.4.5). Catalysed by argininosuccinate synthase: argG (J9309_07615).
8) N-(L-Arginino)succinate => L-Arginine + Fumarate. N-(L-Arginino)succinate <=> Fumarate + L-Arginine (R01086, EC 4.3.2.1). Catalysed by argininosuccinate lyase: argH (J9309_04275).

Shikimate pathway, phosphoenolpyruvate + erythrose-4P => chorismate (module M00022, partly present)
1) Phosphoenolpyruvate + D-Erythrose 4-phosphate => 2-Dehydro-3-deoxy-D-arabino-heptonate 7-phosphate. Reaction R01826. No gene is listed for this step.
2) 2-Dehydro-3-deoxy-D-arabino-heptonate 7-phosphate => 3-Dehydroquinate. 2-Dehydro-3-deoxy-D-arabino-heptonate 7-phosphate <=> 3-Dehydroquinate + Orthophosphate (R03083, EC 4.2.3.4). Catalysed by 3-dehydroquinate synthase: aroB (J9309_08425).
3) 3-Dehydroquinate => 3-Dehydroshikimate. 3-Dehydroquinate <=> 3-Dehydroshikimate + H2O (R03084, EC 4.2.1.10). Catalysed by 3-dehydroquinate dehydratase II: J9309_02625.
4) 3-Dehydroshikimate => Shikimate. Reaction R02413. No gene is listed for this step.
5) Shikimate => Shikimate 3-phosphate. ATP + Shikimate <=> ADP + Shikimate 3-phosphate (R02412, EC 2.7.1.71). Catalysed by shikimate kinase: J9309_09070.
6) Shikimate 3-phosphate => 5-O-(1-Carboxyvinyl)-3-phosphoshikimate. Phosphoenolpyruvate + Shikimate 3-phosphate <=> Orthophosphate + 5-O-(1-Carboxyvinyl)-3-phosphoshikimate (R03460, EC 2.5.1.19). Catalysed by 3-phosphoshikimate 1-carboxyvinyltransferase: J9309_05865.
7) 5-O-(1-Carboxyvinyl)-3-phosphoshikimate => Chorismate. 5-O-(1-Carboxyvinyl)-3-phosphoshikimate <=> Chorismate + Orthophosphate (R01714, EC 4.2.3.5). Catalysed by chorismate synthase: aroC (J9309_01205).

Phenylalanine biosynthesis, chorismate => phenylpyruvate => phenylalanine (module M00024, partly present)
1) Chorismate <=> Prephenate (R01715, EC 5.4.99.5). Catalysed by chorismate mutase: J9309_05915.
2) Prephenate => Phenylpyruvate. Prephenate <=> Phenylpyruvate + H2O + CO2 (R01373, EC 4.2.1.51). Catalysed by prephenate dehydratase: J9309_05930.
3) Phenylpyruvate => L-Phenylalanine. L-Phenylalanine + 2-Oxoglutarate <=> Phenylpyruvate + L-Glutamate (R00694, EC 2.6.1.1, 2.6.1.9). Catalysed by aspartate aminotransferase: J9309_03030, J9309_10000; histidinol-phosphate aminotransferase: hisC.

Tyrosine biosynthesis, chorismate => HPP => tyrosine (module M00025, partly present)
1) Chorismate => Prephenate. Reaction R01715 (J9309_05915), as in step 1 of module M00024.
2) Prephenate => 3-(4-Hydroxyphenyl)pyruvate. Prephenate + NAD+ <=> 3-(4-Hydroxyphenyl)pyruvate + CO2 + NADH + H+ (R01728, EC 1.3.1.12). Catalysed by prephenate dehydrogenase: J9309_05920.
3) 3-(4-Hydroxyphenyl)pyruvate => L-Tyrosine. L-Tyrosine + 2-Oxoglutarate <=> 3-(4-Hydroxyphenyl)pyruvate + L-Glutamate (R00734, EC 2.6.1.1, 2.6.1.9). Catalysed by aspartate aminotransferase: J9309_03030, J9309_10000; histidinol-phosphate aminotransferase: hisC.

Serine biosynthesis, glycerate-3P => serine (module M00020, partly present)
1) 3-Phospho-D-glycerate <=> 3-Phosphonooxypyruvate. 3-Phospho-D-glycerate + NAD+ <=> 3-Phosphonooxypyruvate + NADH + H+ (R01513, EC 1.1.1.95). Catalysed by D-3-phosphoglycerate dehydrogenase / 2-oxoglutarate reductase: J9309_04975, J9309_08450.
2) 3-Phosphonooxypyruvate <=> O-Phospho-L-serine. O-Phospho-L-serine + 2-Oxoglutarate <=> 3-Phosphonooxypyruvate + L-Glutamate (R04173, EC 2.6.1.52). Catalysed by phosphoserine aminotransferase: serC (J9309_08445).
3) O-Phospho-L-serine => L-Serine. Reaction R00582. No gene is listed for this step.

Formaldehyde assimilation, ribulose monophosphate pathway (module M00345, partly present)
1) D-Ribulose 5-phosphate + Formaldehyde <=> D-arabino-Hex-3-ulose 6-phosphate. Reaction R05338. No gene is listed for this step.
2) D-arabino-Hex-3-ulose 6-phosphate <=> D-Fructose 6-phosphate. Reaction R05339. No gene is listed for this step.
3) D-Fructose 6-phosphate <=> D-Fructose 1,6-bisphosphate. ATP + D-Fructose 6-phosphate <=> ADP + D-Fructose 1,6-bisphosphate (R00756, EC 2.7.1.11). Catalysed by 6-phosphofructokinase 1: pfkA (J9309_13515).
4) D-Fructose 1,6-bisphosphate <=> D-Glyceraldehyde 3-phosphate. D-Fructose 1,6-bisphosphate <=> Glycerone phosphate + D-Glyceraldehyde 3-phosphate (R01068, EC 4.1.2.13). Catalysed by fructose-bisphosphate aldolase, class II: fbaA (J9309_02255).

Further reactions
- 3-Methyl-2-oxobutanoic acid <=> L-Valine. L-Valine + 2-Oxoglutarate <=> 3-Methyl-2-oxobutanoic acid + L-Glutamate (R01214, EC 2.6.1.42). Catalysed by branched-chain amino acid aminotransferase: J9309_07920, J9309_11095.
- (S)-3-Methyl-2-oxopentanoic acid <=> L-Isoleucine. L-Isoleucine + 2-Oxoglutarate <=> (S)-3-Methyl-2-oxopentanoic acid + L-Glutamate (R02199, EC 2.6.1.42). Catalysed by branched-chain amino acid aminotransferase: J9309_07920, J9309_11095.
- L-Methionine => S-Adenosyl-L-methionine. Orthophosphate + Diphosphate + S-Adenosyl-L-methionine <=> ATP + L-Methionine + H2O (R00177, EC 2.5.1.6). Catalysed by S-adenosylmethionine synthetase: metK (J9309_12775).
- S-Adenosyl-L-homocysteine => S-Ribosyl-L-homocysteine. S-Adenosyl-L-homocysteine + H2O <=> S-Ribosyl-L-homocysteine + Adenine (R00194, EC 3.2.2.9). Catalysed by adenosylhomocysteine nucleosidase: J9309_00960.
- N-Acetylornithine => L-Ornithine. N-Acetylornithine + H2O <=> Acetate + L-Ornithine (R00669, EC 3.5.1.16). Catalysed by acetylornithine deacetylase: J9309_07635.
- L-Arogenate => L-Phenylalanine. L-Arogenate <=> L-Phenylalanine + H2O + CO2 (R00691, EC 4.2.1.51). Catalysed by prephenate dehydratase: J9309_05930.
- L-Serine + L-Homocysteine => L-Cystathionine. L-Serine + L-Homocysteine <=> L-Cystathionine + H2O (R01290, EC 4.2.1.22). Catalysed by cystathionine beta-synthase: J9309_08435, J9309_09160.
- D-Ribose 5-phosphate => 5-Phospho-alpha-D-ribose 1-diphosphate. ATP + D-Ribose 5-phosphate <=> AMP + 5-Phospho-alpha-D-ribose 1-diphosphate (R01049, EC 2.7.6.1). Catalysed by ribose-phosphate pyrophosphokinase: J9309_05565.
- Pyruvate => Oxaloacetate. ATP + Pyruvate + HCO3- <=> ADP + Orthophosphate + Oxaloacetate (R00344, EC 6.4.1.1). Catalysed by pyruvate carboxylase: J9309_13030.
- L-Aspartate <=> Oxaloacetate. L-Aspartate + 2-Oxoglutarate <=> Oxaloacetate + L-Glutamate (R00355, EC 2.6.1.1). Catalysed by aspartate aminotransferase: J9309_03030, J9309_10000.
- L-Aspartate => L-Asparagine. ATP + L-Aspartate + Ammonia <=> AMP + Diphosphate + L-Asparagine (R00483, EC 6.3.1.1). Catalysed by aspartate--ammonia ligase: J9309_04950.
- L-Glutamate => L-Glutamine. ATP + L-Glutamate + Ammonia <=> ADP + Orthophosphate + L-Glutamine (R00253, EC 6.3.1.2). Catalysed by glutamine synthetase: J9309_02300.
- L-Threonine <=> Glycine. L-Threonine <=> Glycine + Acetaldehyde (R00751, EC 4.1.2.48). Catalysed by threonine aldolase: J9309_03085.
- Glycine <=> L-Serine. 5,10-Methylenetetrahydrofolate + Glycine + H2O <=> Tetrahydrofolate + L-Serine (R00945, EC 2.1.2.1). Catalysed by glycine hydroxymethyltransferase: J9309_03255.
- L-Serine => Pyruvate. L-Serine <=> Pyruvate + Ammonia (R00220, EC 4.3.1.17). Catalysed by L-serine dehydratase: J9309_10590.
- O-Phospho-L-serine => L-Cysteine. O-Phospho-L-serine + Hydrogen sulfide <=> L-Cysteine + Orthophosphate (R07274, EC 2.5.1.47). Catalysed by cysteine synthase: cysK.
- L-Histidinol => L-Histidine. L-Histidinol + 2 NAD+ + H2O <=> L-Histidine + 2 NADH + 2 H+ (R01158, EC 1.1.1.23). Catalysed by histidinol dehydrogenase: hisD.
- L-Leucine <=> 4-Methyl-2-oxopentanoate. L-Leucine + 2-Oxoglutarate <=> 4-Methyl-2-oxopentanoate + L-Glutamate (R01090, EC 2.6.1.42). Catalysed by branched-chain amino acid aminotransferase: J9309_07920, J9309_11095.

Modules complete in this genome
- Lysine biosynthesis, DAP aminotransferase pathway, aspartate => lysine (M00527)
- Cysteine biosynthesis, serine => cysteine (M00021)
- Tryptophan biosynthesis, chorismate => tryptophan (M00023)
- Histidine biosynthesis, PRPP => histidine (M00026)
- Citrate cycle, first carbon oxidation, oxaloacetate => 2-oxoglutarate (M00010)
- Glycolysis, core module involving three-carbon compounds (M00002)
- PRPP biosynthesis, ribose-5P => PRPP (M00005)
- Pentose phosphate pathway, non-oxidative phase, fructose-6P => ribose-5P (M00007)
